A KEGG organism pathway
Organism: Kutzneria buriramensis (Prokaryotes > Bacteria > Actinomycetota > Kutzneria)
Projected from a reference pathway through KEGG orthologs, so not all of it need apply to this organism.
Only part of this genome's gene assignments is listed here.

Reactions
Nitrite => Ammonia. Ammonia + 3 NAD+ + 2 H2O <=> Nitrite + 3 NADH + 3 H+ (R00787, EC 1.7.1.15). Catalysed by nitrite reductase (NADH) large subunit: nirB (Q4V65_21025); nitrite reductase (NADH) small subunit: nirD (Q4V65_21020).

This pathway is Nitrogen cycle - Kutzneria buriramensis.
KEGG pathway kbr01310
Class: Pathway map
